Microbial metabolism in diverse environments - Kitasatospora purpeofusca
KEGG pathway kpur01120
Organism: Kitasatospora purpeofusca (Prokaryotes > Bacteria > Actinomycetota > Kitasatospora)
Genes are placed on KEGG's reference pathway by orthology. The organism may not use every step.
Only part of this genome's gene assignments is listed here.
Class: Pathway map

## Dissimilatory nitrate reduction, nitrate => ammonia (module M00530, complete in this genome)
1) Nitrate <=> Nitrite. Nitrite + Acceptor + H2O <=> Nitrate + Reduced acceptor (R00798, EC 1.7.99.-). Catalysed by assimilatory nitrate reductase electron transfer subunit: ACFCLZ_32905; nitrate reductase / nitrite oxidoreductase, beta subunit: narH (ACFCLZ_35700); nitrate reductase gamma subunit: narI (ACFCLZ_35710). Alternatively: Nitrate + Hydroquinone <=> Nitrite + Quinone + H2O (R09497, EC 1.7.5.1). Catalysed by nitrate reductase / nitrite oxidoreductase, beta subunit: narH; nitrate reductase gamma subunit: narI.
2) Nitrite <=> Ammonia. Ammonia + 3 NAD+ + 2 H2O <=> Nitrite + 3 NADH + 3 H+ (R00787, EC 1.7.1.15). Catalysed by nitrite reductase (NADH) small subunit: nirD (ACFCLZ_32915).

## Assimilatory sulfate reduction, sulfate => H2S (module M00176, complete in this genome)
1) Sulfate <=> Adenylyl sulfate. ATP + Sulfate <=> Diphosphate + Adenylyl sulfate (R00529, EC 2.7.7.4). Catalysed by sulfate adenylyltransferase subunit 2: cysD (ACFCLZ_10465), cysD (ACFCLZ_12630).
2) Adenylyl sulfate <=> 3'-Phosphoadenylyl sulfate. ATP + Adenylyl sulfate <=> ADP + 3'-Phosphoadenylyl sulfate (R00509, EC 2.7.1.25). Catalysed by adenylylsulfate kinase: cysC (ACFCLZ_10460), cysC (ACFCLZ_12625).
3) 3'-Phosphoadenylyl sulfate <=> Sulfite. Reaction R02021.
4) Sulfite <=> Hydrogen sulfide. Reaction R00858 or R00859.

## Pentose phosphate pathway, oxidative phase, glucose-6P => ribulose-5P (module M00006, partly present)
1) beta-D-Glucose 6-phosphate <=> D-Glucono-1,5-lactone 6-phosphate. Reaction R02736 or R10907.
2) D-Glucono-1,5-lactone 6-phosphate <=> 6-Phospho-D-gluconate. D-Glucono-1,5-lactone 6-phosphate + H2O <=> 6-Phospho-D-gluconate (R02035, EC 3.1.1.31). Catalysed by 6-phosphogluconolactonase: pgl (ACFCLZ_26885).
3) 6-Phospho-D-gluconate <=> D-Ribulose 5-phosphate. 6-Phospho-D-gluconate + NADP+ <=> D-Ribulose 5-phosphate + CO2 + NADPH + H+ (R01528, EC 1.1.1.44). Catalysed by 6-phosphogluconate dehydrogenase: gndA (ACFCLZ_05205), gnd (ACFCLZ_19380). Alternatively: 6-Phospho-D-gluconate + NAD+ <=> D-Ribulose 5-phosphate + CO2 + NADH + H+ (R10221, EC 1.1.1.343). Catalysed by 6-phosphogluconate dehydrogenase: gndA, gnd.

## Formaldehyde assimilation, ribulose monophosphate pathway (module M00345, partly present)
1) D-Ribulose 5-phosphate + Formaldehyde <=> D-arabino-Hex-3-ulose 6-phosphate. Reaction R05338.
2) D-arabino-Hex-3-ulose 6-phosphate <=> D-Fructose 6-phosphate. Reaction R05339.
3) D-Fructose 6-phosphate <=> D-Fructose 1,6-bisphosphate. ATP + D-Fructose 6-phosphate <=> ADP + D-Fructose 1,6-bisphosphate (R00756, EC 2.7.1.11). Catalysed by ATP-dependent phosphofructokinase / diphosphate-dependent phosphofructokinase: ACFCLZ_33405.
4) D-Fructose 1,6-bisphosphate <=> D-Glyceraldehyde 3-phosphate. D-Fructose 1,6-bisphosphate <=> Glycerone phosphate + D-Glyceraldehyde 3-phosphate (R01068, EC 4.1.2.13). Catalysed by fructose-bisphosphate aldolase, class II: fbaA (ACFCLZ_18985); fructose-bisphosphate aldolase / 2-amino-3,7-dideoxy-D-threo-hept-6-ulosonate synthase: ACFCLZ_05050.

## C4-dicarboxylic acid cycle, NADP - malic enzyme type (module M00172, partly present)
1) Phosphoenolpyruvate <=> Oxaloacetate. Orthophosphate + Oxaloacetate <=> H2O + Phosphoenolpyruvate + CO2 (R00345, EC 4.1.1.31). Catalysed by phosphoenolpyruvate carboxylase: ppc (ACFCLZ_16695).
2) Oxaloacetate <=> (S)-Malate. Reaction R00343.
3) (S)-Malate <=> Pyruvate + CO2. Reaction R00216.
4) Pyruvate <=> Phosphoenolpyruvate. ATP + Pyruvate + Orthophosphate <=> AMP + Phosphoenolpyruvate + Diphosphate (R00206, EC 2.7.9.1). Catalysed by pyruvate, orthophosphate dikinase: ppdK (ACFCLZ_12935).

## Further reactions
  Acetoacetyl-CoA <=> Acetyl-CoA. 2 Acetyl-CoA <=> CoA + Acetoacetyl-CoA (R00238, EC 2.3.1.9). Catalysed by acetyl-CoA C-acetyltransferase: ACFCLZ_09890.
  Acetaldehyde <=> Acetyl-CoA. Acetaldehyde + CoA + NAD+ <=> Acetyl-CoA + NADH + H+ (R00228, EC 1.2.1.10). Catalysed by acetaldehyde dehydrogenase / alcohol dehydrogenase: adhE (ACFCLZ_37230).
  Succinate <=> Succinyl-CoA. ATP + Succinate + CoA <=> ADP + Orthophosphate + Succinyl-CoA (R00405, EC 6.2.1.5). Catalysed by succinyl-CoA synthetase alpha subunit: sucD (ACFCLZ_23200); succinyl-CoA synthetase beta subunit: sucC (ACFCLZ_23195).
  2-Oxoglutarate <=> Isocitrate. Isocitrate + NADP+ <=> 2-Oxoglutarate + CO2 + NADPH + H+ (R00267, EC 1.1.1.42). Catalysed by isocitrate dehydrogenase: ACFCLZ_33225.
  Isocitrate <=> cis-Aconitate. Isocitrate <=> cis-Aconitate + H2O (R01900, EC 4.2.1.3). Catalysed by aconitate hydratase A / 2-methylisocitrate dehydratase: acnA (ACFCLZ_13540).
  cis-Aconitate <=> Citrate. Citrate <=> cis-Aconitate + H2O (R01325, EC 4.2.1.3). Catalysed by aconitate hydratase A / 2-methylisocitrate dehydratase: acnA.
  Oxaloacetate + Acetyl-CoA <=> Citrate. Citrate + CoA <=> Acetyl-CoA + H2O + Oxaloacetate (R00351, EC 2.3.3.1). Catalysed by citrate synthase: ACFCLZ_17350.
  Isocitrate <=> Oxalosuccinate. Isocitrate + NADP+ <=> Oxalosuccinate + NADPH + H+ (R01899, EC 1.1.1.42). Catalysed by isocitrate dehydrogenase: ACFCLZ_33225.
  Oxalosuccinate <=> 2-Oxoglutarate. Oxalosuccinate <=> 2-Oxoglutarate + CO2 (R00268, EC 1.1.1.42). Catalysed by isocitrate dehydrogenase: ACFCLZ_33225.
  2-Oxoglutarate <=> L-Glutamate. L-Glutamate + NADP+ + H2O <=> 2-Oxoglutarate + Ammonia + NADPH + H+ (R00248, EC 1.4.1.13, 1.4.1.4). Catalysed by glutamate dehydrogenase (NADP+): gdhA (ACFCLZ_31445); glutamate synthase (NADPH) large chain: gltB (ACFCLZ_10975); glutamate synthase (NADPH) small chain: ACFCLZ_10970.
  D-Glyceraldehyde 3-phosphate <=> Glycerone phosphate (R01015, EC 5.3.1.1). Catalysed by triosephosphate isomerase (TIM): tpiA (ACFCLZ_26870).
  D-Fructose 1,6-bisphosphate <=> D-Fructose 6-phosphate. D-Fructose 1,6-bisphosphate + H2O <=> D-Fructose 6-phosphate + Orthophosphate (R00762, EC 3.1.3.11). Catalysed by fructose-1,6-bisphosphatase II: glpX (ACFCLZ_16290).
  D-Erythrose 4-phosphate + Glycerone phosphate <=> Sedoheptulose 1,7-bisphosphate. Sedoheptulose 1,7-bisphosphate <=> Glycerone phosphate + D-Erythrose 4-phosphate (R01829, EC 4.1.2.13). Catalysed by fructose-bisphosphate aldolase, class II: fbaA.
  D-Erythrose 4-phosphate + D-Fructose 6-phosphate <=> Sedoheptulose 7-phosphate + D-Glyceraldehyde 3-phosphate. Sedoheptulose 7-phosphate + D-Glyceraldehyde 3-phosphate <=> D-Erythrose 4-phosphate + D-Fructose 6-phosphate (R08575, EC 2.2.1.2). Catalysed by transaldolase: tal (ACFCLZ_26900).
  5-Aminopentanoate <=> 5-Oxopentanoate. 5-Aminopentanoate + 2-Oxoglutarate <=> 5-Oxopentanoate + L-Glutamate (R02274, EC 2.6.1.48). Catalysed by 4-aminobutyrate aminotransferase / (S)-3-amino-2-methylpropionate transaminase / 5-aminovalerate transaminase: gabT (ACFCLZ_13900).
  (S)-2-Hydroxyglutarate <=> 2-Oxoglutarate. (S)-2-Hydroxyglutarate + Quinone <=> 2-Oxoglutarate + Hydroquinone (R12217, EC 1.1.5.13). Catalysed by (S)-2-hydroxyglutarate dehydrogenase: lhgO (ACFCLZ_20750).
  Glycine <=> L-Serine. 5,10-Methylenetetrahydrofolate + Glycine + H2O <=> Tetrahydrofolate + L-Serine (R00945, EC 2.1.2.1). Catalysed by glycine hydroxymethyltransferase: glyA (ACFCLZ_15025), ACFCLZ_31610.
  D-Glycerate <=> 2-Phospho-D-glycerate. D-Glycerate + ATP <=> 2-Phospho-D-glycerate + ADP (R08572, EC 2.7.1.165). Catalysed by glycerate 2-kinase: ACFCLZ_00905, ACFCLZ_31050.
  2-Phospho-D-glycerate <=> Phosphoenolpyruvate. 2-Phospho-D-glycerate <=> Phosphoenolpyruvate + H2O (R00658, EC 4.2.1.11). Catalysed by enolase 1/2/3: eno (ACFCLZ_16600).
  D-Fructose 6-phosphate <=> alpha-D-Glucose 6-phosphate. alpha-D-Glucose 6-phosphate <=> D-Fructose 6-phosphate (R13199, EC 5.3.1.9). Catalysed by glucose-6-phosphate isomerase: pgi (ACFCLZ_25145).
  alpha-D-Glucose 6-phosphate <=> beta-D-Glucose 6-phosphate (R02739, EC 5.3.1.9). Catalysed by glucose-6-phosphate isomerase: pgi.
  Phenylacetic acid <=> Phenylacetyl-CoA. ATP + Phenylacetic acid + CoA <=> AMP + Diphosphate + Phenylacetyl-CoA (R02539, EC 6.2.1.30). Catalysed by phenylacetate-CoA ligase: paaK (ACFCLZ_07255).
  Phenylacetyl-CoA <=> 2-(1,2-Epoxy-1,2-dihydrophenyl)acetyl-CoA. Phenylacetyl-CoA + Oxygen + NADPH + H+ <=> 2-(1,2-Epoxy-1,2-dihydrophenyl)acetyl-CoA + H2O + NADP+ (R09838, EC 1.14.13.149). Catalysed by ring-1,2-phenylacetyl-CoA epoxidase subunit PaaA: paaA (ACFCLZ_30530); ring-1,2-phenylacetyl-CoA epoxidase subunit PaaB: paaB (ACFCLZ_30535); ring-1,2-phenylacetyl-CoA epoxidase subunit PaaC: paaC (ACFCLZ_30540); ring-1,2-phenylacetyl-CoA epoxidase subunit PaaD: paaD (ACFCLZ_30545); ring-1,2-phenylacetyl-CoA epoxidase subunit PaaE: paaE (ACFCLZ_30550).
  Acetyl phosphate <=> Acetyl-CoA. Acetyl-CoA + Orthophosphate <=> CoA + Acetyl phosphate (R00230, EC 2.3.1.8). Catalysed by phosphate acetyltransferase: pta (ACFCLZ_14780).
  Acetate <=> Acetyl-CoA. ATP + Acetate + CoA <=> AMP + Diphosphate + Acetyl-CoA (R00235, EC 6.2.1.1). Catalysed by acetyl-CoA synthetase: acs (ACFCLZ_17765).
  5,10-Methylenetetrahydrofolate <=> 5-Methyltetrahydrofolate. 5-Methyltetrahydrofolate + NAD+ <=> 5,10-Methylenetetrahydrofolate + NADH + H+ (R07168, EC 1.5.1.54). Catalysed by methylenetetrahydrofolate reductase (NADH): metF (ACFCLZ_11350).
  (2S)-Lactyl-2-diphospho-5'-guanosine + 7,8-Didemethyl-8-hydroxy-5-deazariboflavin <=> Coenzyme F420-0. 7,8-Didemethyl-8-hydroxy-5-deazariboflavin + (2S)-Lactyl-2-diphospho-5'-guanosine <=> Coenzyme F420-0 + GMP (R09398, EC 2.7.8.28). Catalysed by LPPG:FO 2-phospho-L-lactate transferase: cofD (ACFCLZ_24050).
  L-Aspartate <=> 4-Phospho-L-aspartate. ATP + L-Aspartate <=> ADP + 4-Phospho-L-aspartate (R00480, EC 2.7.2.4). Catalysed by aspartate kinase: ACFCLZ_18010.
  4-Phospho-L-aspartate <=> L-Aspartate 4-semialdehyde. L-Aspartate 4-semialdehyde + Orthophosphate + NADP+ <=> 4-Phospho-L-aspartate + NADPH + H+ (R02291, EC 1.2.1.11). Catalysed by aspartate-semialdehyde dehydrogenase: ACFCLZ_11150.
  (Z)-But-2-ene-1,2,3-tricarboxylate <=> (2S,3R)-3-Hydroxybutane-1,2,3-tricarboxylate. (2S,3R)-3-Hydroxybutane-1,2,3-tricarboxylate <=> (Z)-But-2-ene-1,2,3-tricarboxylate + H2O (R04425, EC 4.2.1.99). Catalysed by aconitate hydratase A / 2-methylisocitrate dehydratase: acnA.
  Acetaldehyde <=> Acetate. Acetaldehyde + NAD+ + H2O <=> Acetate + NADH + H+ (R00710, EC 1.2.1.3). Catalysed by aldehyde dehydrogenase (NAD+): ACFCLZ_10960, ACFCLZ_23565, ACFCLZ_31615.
  Fumarate + Acetoacetate <=> 4-Fumarylacetoacetate. Acetoacetate + Fumarate <=> 4-Fumarylacetoacetate + H2O (R01364, EC 3.7.1.2). Catalysed by fumarylacetoacetase: fahA (ACFCLZ_30145).
  (S)-Malate <=> Glyoxylate. (S)-Malate + CoA <=> Acetyl-CoA + H2O + Glyoxylate (R00472, EC 2.3.3.9). Catalysed by malate synthase: aceB (ACFCLZ_31005).
  Pyruvate <=> Phosphoenolpyruvate. ATP + Pyruvate <=> ADP + Phosphoenolpyruvate (R00200, EC 2.7.1.40). Catalysed by pyruvate kinase: pyk (ACFCLZ_10875), pyk (ACFCLZ_14790).
  Enolpyruvoyl-2-diphospho-5'-guanosine + 7,8-Didemethyl-8-hydroxy-5-deazariboflavin <=> Dehydro coenzyme F420-0. Enolpyruvoyl-2-diphospho-5'-guanosine + 7,8-Didemethyl-8-hydroxy-5-deazariboflavin <=> GMP + Dehydro coenzyme F420-0 (R12648, EC 2.7.8.28). Catalysed by LPPG:FO 2-phospho-L-lactate transferase: cofD.
  Pyruvate <=> Acetyl-CoA. Pyruvate + CoA + NAD+ <=> Acetyl-CoA + CO2 + NADH + H+ (R00209, EC 1.2.1.104). Catalysed by pyruvate dehydrogenase E1 component: aceE (ACFCLZ_12715); dihydrolipoyl dehydrogenase: lpdA (ACFCLZ_02920), lpdA (ACFCLZ_11680); pyruvate dehydrogenase E2 component (dihydrolipoyllysine-residue acetyltransferase): sucB (ACFCLZ_11685).
  Pyruvate <=> Acetyl-CoA. Acetyl-CoA + Formate <=> CoA + Pyruvate (R00212, EC 2.3.1.54). Catalysed by formate C-acetyltransferase: pflB (ACFCLZ_37225).
  L-Glutamate <=> L-Glutamine. 2 L-Glutamate + NADP+ <=> L-Glutamine + 2-Oxoglutarate + NADPH + H+ (R00114, EC 1.4.1.13). Catalysed by glutamate synthase (NADPH) large chain: gltB; glutamate synthase (NADPH) small chain: ACFCLZ_10970.
  2-Oxoglutarate <=> Succinyl-CoA. 2-Oxoglutarate + CoA + NAD+ <=> Succinyl-CoA + CO2 + NADH + H+ (R08549, EC 1.2.1.105). Catalysed by dihydrolipoyl dehydrogenase: lpdA.
  4-Aminobutanoate <=> Succinate semialdehyde. 4-Aminobutanoate + 2-Oxoglutarate <=> Succinate semialdehyde + L-Glutamate (R01648, EC 2.6.1.19). Catalysed by 4-aminobutyrate aminotransferase / (S)-3-amino-2-methylpropionate transaminase / 5-aminovalerate transaminase: gabT.
  L-Glutamate <=> L-Glutamyl-tRNA(Glu). tRNA(Glu) + L-Glutamate + ATP <=> L-Glutamyl-tRNA(Glu) + Diphosphate + AMP (R05578, EC 6.1.1.17). Catalysed by glutamyl-tRNA synthetase: gltX (ACFCLZ_14440), gltX (ACFCLZ_26300).
  5-Aminolevulinate <=> Porphobilinogen. 2 5-Aminolevulinate <=> Porphobilinogen + 2 H2O (R00036, EC 4.2.1.24). Catalysed by porphobilinogen synthase: hemB (ACFCLZ_21925).
  Porphobilinogen <=> Hydroxymethylbilane. 4 Porphobilinogen + H2O <=> Hydroxymethylbilane + 4 Ammonia (R00084, EC 2.5.1.61). Catalysed by hydroxymethylbilane synthase: hemC (ACFCLZ_09355), hemC (ACFCLZ_21915), hemC (ACFCLZ_25125).
  Uroporphyrinogen III <=> Precorrin 2. 2 S-Adenosyl-L-methionine + Uroporphyrinogen III <=> 2 S-Adenosyl-L-homocysteine + Precorrin 2 (R03194, EC 2.1.1.107). Catalysed by uroporphyrin-III C-methyltransferase / precorrin-2 dehydrogenase / sirohydrochlorin ferrochelatase: cobA (ACFCLZ_08690).
  Precorrin 2 <=> Sirohydrochlorin. Precorrin 2 + NAD+ <=> Sirohydrochlorin + NADH + H+ (R03947, EC 1.3.1.76). Catalysed by uroporphyrin-III C-methyltransferase / precorrin-2 dehydrogenase / sirohydrochlorin ferrochelatase: cobA.
  3-Phospho-D-glycerate <=> 3-Phosphonooxypyruvate. 3-Phospho-D-glycerate + NAD+ <=> 3-Phosphonooxypyruvate + NADH + H+ (R01513, EC 1.1.1.95). Catalysed by D-3-phosphoglycerate dehydrogenase / 2-oxoglutarate reductase: serA (ACFCLZ_14525).
  D-Fructose 6-phosphate <=> D-Fructose 1,6-bisphosphate. Diphosphate + D-Fructose 6-phosphate <=> Orthophosphate + D-Fructose 1,6-bisphosphate (R00764, EC 2.7.1.90). Catalysed by ATP-dependent phosphofructokinase / diphosphate-dependent phosphofructokinase: ACFCLZ_33405.
  L-Serine <=> 5,10-Methylenetetrahydromethanopterin. L-Serine + 5,6,7,8-Tetrahydromethanopterin <=> 5,10-Methylenetetrahydromethanopterin + Glycine + H2O (R09099, EC 2.1.2.1). Catalysed by glycine hydroxymethyltransferase: glyA, ACFCLZ_31610.
  alpha-D-Glucose 6-phosphate <=> beta-D-Fructose 6-phosphate (R02740, EC 5.3.1.9). Catalysed by glucose-6-phosphate isomerase: pgi.
  Maleylpyruvate <=> 3-Fumarylpyruvate (R03868, EC 5.2.1.4). Catalysed by maleylpyruvate isomerase: ACFCLZ_26825.
  D-Gluconic acid <=> 6-Phospho-D-gluconate. ATP + D-Gluconic acid <=> ADP + 6-Phospho-D-gluconate (R01737, EC 2.7.1.12). Catalysed by gluconokinase: ACFCLZ_28880.
  L-Aspartate 4-semialdehyde <=> (2S,4S)-4-Hydroxy-2,3,4,5-tetrahydrodipicolinate. L-Aspartate 4-semialdehyde + Pyruvate <=> (2S,4S)-4-Hydroxy-2,3,4,5-tetrahydrodipicolinate + H2O (R10147, EC 4.3.3.7). Catalysed by 4-hydroxy-tetrahydrodipicolinate synthase: dapA (ACFCLZ_01455).
  Urate <=> 5-Hydroxyisourate. Urate + Oxygen + H2O <=> 5-Hydroxyisourate + Hydrogen peroxide (R02106, EC 1.7.3.3). Catalysed by urate oxidase: pucL (ACFCLZ_31025).
  5-Hydroxyisourate <=> 5-Hydroxy-2-oxo-4-ureido-2,5-dihydro-1H-imidazole-5-carboxylate. 5-Hydroxyisourate + H2O <=> 5-Hydroxy-2-oxo-4-ureido-2,5-dihydro-1H-imidazole-5-carboxylate (R06601, EC 3.5.2.17). Catalysed by 5-hydroxyisourate hydrolase: uraH (ACFCLZ_31030).
  (S)-Allantoin <=> Allantoate. (S)-Allantoin + H2O <=> Allantoate (R02425, EC 3.5.2.5). Catalysed by allantoinase: allB (ACFCLZ_31055).
  Allantoate <=> (S)-Ureidoglycolate + Urea. Allantoate + H2O <=> (S)-Ureidoglycolate + Urea (R02422, EC 3.5.3.4). Catalysed by allantoicase: alc (ACFCLZ_19995).
  1,3,7-Trimethyluric acid <=> 3,6,8-Trimethylallantoin. 1,3,7-Trimethyluric acid + Oxygen + 2 H2O <=> 3,6,8-Trimethylallantoin + CO2 + Hydrogen peroxide (R07981, EC 1.7.3.3). Catalysed by urate oxidase: pucL.
  Thiosulfate <=> Sulfite. Thiosulfate + Cyanide ion <=> Sulfite + Thiocyanate (R01931, EC 2.8.1.1). Catalysed by thiosulfate/3-mercaptopyruvate sulfurtransferase: ACFCLZ_20965.
  D-Glucose 1-phosphate <=> UDP-glucose. UTP + D-Glucose 1-phosphate <=> Diphosphate + UDP-glucose (R00289, EC 2.7.7.9). Catalysed by UTP--glucose-1-phosphate uridylyltransferase: galU (ACFCLZ_16920).
  O-Phospho-L-serine <=> L-Serine. O-Phospho-L-serine + H2O <=> L-Serine + Orthophosphate (R00582, EC 3.1.3.3). Catalysed by phosphoserine phosphatase: serB (ACFCLZ_27820).
  Ethanol <=> Acetaldehyde. Ethanol + NAD+ <=> Acetaldehyde + NADH + H+ (R00754, EC 1.1.1.1). Catalysed by alcohol dehydrogenase: ACFCLZ_00980; acetaldehyde dehydrogenase / alcohol dehydrogenase: adhE.
  D-Fructose 1-phosphate <=> Glycerone phosphate. D-Fructose 1-phosphate <=> Glycerone phosphate + D-Glyceraldehyde (R02568, EC 4.1.2.13). Catalysed by fructose-bisphosphate aldolase, class II: fbaA; fructose-bisphosphate aldolase / 2-amino-3,7-dideoxy-D-threo-hept-6-ulosonate synthase: ACFCLZ_05050.
  beta-D-Glucose <=> beta-D-Glucose 6-phosphate. ATP + beta-D-Glucose <=> ADP + beta-D-Glucose 6-phosphate (R01600, EC 2.7.1.2). Catalysed by glucokinase: ACFCLZ_04955, ACFCLZ_06370.
  beta-D-Glucose <=> beta-D-Glucose 6-phosphate. Polyphosphate + beta-D-Glucose <=> Polyphosphate + beta-D-Glucose 6-phosphate (R02187, EC 2.7.1.63). Catalysed by polyphosphate glucokinase: ppgK (ACFCLZ_16255).
  alpha-D-Glucose <=> alpha-D-Glucose 6-phosphate. ATP + alpha-D-Glucose <=> ADP + alpha-D-Glucose 6-phosphate (R01786, EC 2.7.1.2). Catalysed by glucokinase: ACFCLZ_04955, ACFCLZ_06370.
  alpha-D-Glucose <=> alpha-D-Glucose 6-phosphate. Polyphosphate + alpha-D-Glucose <=> Polyphosphate + alpha-D-Glucose 6-phosphate (R02189, EC 2.7.1.63). Catalysed by polyphosphate glucokinase: ppgK.
  D-Glucose 1-phosphate <=> alpha-D-Glucose 6-phosphate (R00959, EC 5.4.2.2). Catalysed by phosphoglucomutase: pgm (ACFCLZ_35840).
  Butanal <=> Butanoyl-CoA. Butanal + CoA + NAD+ <=> Butanoyl-CoA + NADH + H+ (R01172, EC 1.2.1.10). Catalysed by acetaldehyde dehydrogenase / alcohol dehydrogenase: adhE.
  Butanoyl-CoA <=> Crotonoyl-CoA. Butanoyl-CoA + NADP+ <=> Crotonoyl-CoA + NADPH + H+ (R09738, EC 1.3.1.86). Catalysed by crotonyl-CoA reductase: ccrA (ACFCLZ_04835), ccrA (ACFCLZ_27570).
  L-Homoserine <=> O-Phospho-L-homoserine. ATP + L-Homoserine <=> ADP + O-Phospho-L-homoserine (R01771, EC 2.7.1.39). Catalysed by homoserine kinase: thrB (ACFCLZ_15065).
  O-Phospho-L-homoserine <=> L-Threonine. O-Phospho-L-homoserine + H2O <=> L-Threonine + Orthophosphate (R01466, EC 4.2.3.1). Catalysed by threonine synthase: thrC (ACFCLZ_15070), thrC (ACFCLZ_21210).
  N-Succinyl-LL-2,6-diaminoheptanedioate <=> LL-2,6-Diaminoheptanedioate. N-Succinyl-LL-2,6-diaminoheptanedioate + H2O <=> Succinate + LL-2,6-Diaminoheptanedioate (R02734, EC 3.5.1.18). Catalysed by succinyl-diaminopimelate desuccinylase: dapE (ACFCLZ_16000).
  LL-2,6-Diaminoheptanedioate <=> meso-2,6-Diaminoheptanedioate (R02735, EC 5.1.1.7). Catalysed by diaminopimelate epimerase: dapF (ACFCLZ_25500).
  meso-2,6-Diaminoheptanedioate <=> L-Lysine. meso-2,6-Diaminoheptanedioate <=> L-Lysine + CO2 (R00451, EC 4.1.1.20). Catalysed by diaminopimelate decarboxylase: ACFCLZ_05640.
  O-Phospho-L-serine <=> 3-Phosphonooxypyruvate. O-Phospho-L-serine + 2-Oxoglutarate <=> 3-Phosphonooxypyruvate + L-Glutamate (R04173, EC 2.6.1.52). Catalysed by phosphoserine aminotransferase: serC (ACFCLZ_17355).
  2,3,4,5-Tetrahydrodipicolinate <=> (2S,4S)-4-Hydroxy-2,3,4,5-tetrahydrodipicolinate. 2,3,4,5-Tetrahydrodipicolinate + NAD+ + H2O <=> (2S,4S)-4-Hydroxy-2,3,4,5-tetrahydrodipicolinate + NADH + H+ (R04198, EC 1.17.1.8). Catalysed by 4-hydroxy-tetrahydrodipicolinate reductase: dapB (ACFCLZ_13715).
  2,3,4,5-Tetrahydrodipicolinate <=> (2S,4S)-4-Hydroxy-2,3,4,5-tetrahydrodipicolinate. 2,3,4,5-Tetrahydrodipicolinate + NADP+ + H2O <=> (2S,4S)-4-Hydroxy-2,3,4,5-tetrahydrodipicolinate + NADPH + H+ (R04199, EC 1.17.1.8). Catalysed by 4-hydroxy-tetrahydrodipicolinate reductase: dapB.
  Protoanemonin <=> cis-Acetylacrylate. Protoanemonin + H2O <=> cis-Acetylacrylate (R05510, EC 3.1.1.45). Catalysed by carboxymethylenebutenolidase: ACFCLZ_04300, ACFCLZ_32585.
  2,3,4,5-Tetrahydrodipicolinate <=> N-Succinyl-2-L-amino-6-oxoheptanedioate. Succinyl-CoA + 2,3,4,5-Tetrahydrodipicolinate + H2O <=> CoA + N-Succinyl-2-L-amino-6-oxoheptanedioate (R04365, EC 2.3.1.117). Catalysed by 2,3,4,5-tetrahydropyridine-2,6-dicarboxylate N-succinyltransferase: dapD (ACFCLZ_13580).
  N-Succinyl-LL-2,6-diaminoheptanedioate <=> N-Succinyl-2-L-amino-6-oxoheptanedioate. N-Succinyl-LL-2,6-diaminoheptanedioate + 2-Oxoglutarate <=> N-Succinyl-2-L-amino-6-oxoheptanedioate + L-Glutamate (R04475, EC 2.6.1.17). Catalysed by acetylornithine/N-succinyldiaminopimelate aminotransferase: ACFCLZ_08750.
  cis-4-Carboxymethylenebut-2-en-4-olide <=> 2-Maleylacetate. cis-4-Carboxymethylenebut-2-en-4-olide + H2O <=> 2-Maleylacetate (R03893, EC 3.1.1.45). Catalysed by carboxymethylenebutenolidase: ACFCLZ_04300, ACFCLZ_32585.
  Chloroacetaldehyde <=> Chloroacetic acid. Chloroacetaldehyde + NAD+ + H2O <=> Chloroacetic acid + NADH + H+ (R05286, EC 1.2.1.3). Catalysed by aldehyde dehydrogenase (NAD+): ACFCLZ_10960, ACFCLZ_23565, ACFCLZ_31615.
  trans-3-Chloro-2-propene-1-ol <=> trans-3-Chloroallyl aldehyde. trans-3-Chloro-2-propene-1-ol + NAD+ <=> trans-3-Chloroallyl aldehyde + NADH + H+ (R05233, EC 1.1.1.1). Catalysed by alcohol dehydrogenase: ACFCLZ_00980; acetaldehyde dehydrogenase / alcohol dehydrogenase: adhE.
  trans-3-Chloroallyl aldehyde <=> trans-3-Chloroacrylic acid. trans-3-Chloroallyl aldehyde + H2O <=> trans-3-Chloroacrylic acid + 2 H+ (R05237, EC 1.2.1.3). Catalysed by aldehyde dehydrogenase (NAD+): ACFCLZ_10960, ACFCLZ_23565, ACFCLZ_31615.
  cis-3-Chloro-2-propene-1-ol <=> cis-3-Chloroallyl aldehyde. cis-3-Chloro-2-propene-1-ol + NAD+ <=> cis-3-Chloroallyl aldehyde + NADH + H+ (R05234, EC 1.1.1.1). Catalysed by alcohol dehydrogenase: ACFCLZ_00980; acetaldehyde dehydrogenase / alcohol dehydrogenase: adhE.
  cis-3-Chloroallyl aldehyde <=> cis-3-Chloroacrylic acid. cis-3-Chloroallyl aldehyde + H2O <=> cis-3-Chloroacrylic acid + 2 H+ (R05238, EC 1.2.1.3). Catalysed by aldehyde dehydrogenase (NAD+): ACFCLZ_10960, ACFCLZ_23565, ACFCLZ_31615.
  cis-2-Chloro-4-carboxymethylenebut-2-en-1,4-olide <=> 2-Chloromaleylacetate. cis-2-Chloro-4-carboxymethylenebut-2-en-1,4-olide + H2O <=> 2-Chloromaleylacetate (R05511, EC 3.1.1.45). Catalysed by carboxymethylenebutenolidase: ACFCLZ_04300, ACFCLZ_32585.
  trans-4-Carboxymethylenebut-2-en-4-olide <=> 2-Maleylacetate. trans-4-Carboxymethylenebut-2-en-4-olide + H2O <=> 2-Maleylacetate (R06838, EC 3.1.1.45). Catalysed by carboxymethylenebutenolidase: ACFCLZ_04300, ACFCLZ_32585.
  2,5-Dichloro-carboxymethylenebut-2-en-4-olide <=> 2,5-Dichloro-4-oxohex-2-enedioate. 2,5-Dichloro-carboxymethylenebut-2-en-4-olide + H2O <=> 2,5-Dichloro-4-oxohex-2-enedioate (R06835, EC 3.1.1.45). Catalysed by carboxymethylenebutenolidase: ACFCLZ_04300, ACFCLZ_32585.
  1-Hydroxymethylnaphthalene <=> 1-Naphthaldehyde. 1-Hydroxymethylnaphthalene + NAD+ <=> 1-Naphthaldehyde + NADH + H+ (R06917, EC 1.1.1.1). Catalysed by alcohol dehydrogenase: ACFCLZ_00980; acetaldehyde dehydrogenase / alcohol dehydrogenase: adhE.
  (2-Naphthyl)methanol <=> 2-Naphthaldehyde. (2-Naphthyl)methanol + NAD+ <=> 2-Naphthaldehyde + NADH + H+ (R06927, EC 1.1.1.1). Catalysed by alcohol dehydrogenase: ACFCLZ_00980; acetaldehyde dehydrogenase / alcohol dehydrogenase: adhE.
  5-Fluoromuconolactone <=> 2-Maleylacetate. 5-Fluoromuconolactone + H2O <=> 2-Maleylacetate + Hydrofluoric acid (R08120, EC 3.1.1.45). Catalysed by carboxymethylenebutenolidase: ACFCLZ_04300, ACFCLZ_32585.
  4-Fluoromuconolactone <=> 2-Maleylacetate. 4-Fluoromuconolactone + H2O <=> 2-Maleylacetate + Hydrofluoric acid (R08121, EC 3.1.1.45). Catalysed by carboxymethylenebutenolidase: ACFCLZ_04300, ACFCLZ_32585.
  2,3,5-Trichlorodienelactone <=> 2,3,5-Trichloromaleylacetate. 2,3,5-Trichlorodienelactone + H2O <=> 2,3,5-Trichloromaleylacetate (R09136, EC 3.1.1.45). Catalysed by carboxymethylenebutenolidase: ACFCLZ_04300, ACFCLZ_32585.
  3-Chloro-2-methyldienelactone <=> 3-Chloro-2-methylmaleylacetate. 3-Chloro-2-methyldienelactone + H2O <=> 3-Chloro-2-methylmaleylacetate (R09220, EC 3.1.1.45). Catalysed by carboxymethylenebutenolidase: ACFCLZ_04300, ACFCLZ_32585.
  2-Chloro-5-methyl-cis-dienelactone <=> 2-Chloro-5-methylmaleylacetate. 2-Chloro-5-methyl-cis-dienelactone + H2O <=> 2-Chloro-5-methylmaleylacetate (R09222, EC 3.1.1.45). Catalysed by carboxymethylenebutenolidase: ACFCLZ_04300, ACFCLZ_32585.

## Other genes on the map
  ACFCLZ_09900: CaiB/BaiF CoA transferase family protein [K01796; EC 5.1.99.4]
  ACFCLZ_20425: 2Fe-2S iron-sulfur cluster-binding protein [K04755]

## Modules complete in this genome
  Pentose phosphate pathway, non-oxidative phase, fructose-6P => ribose-5P (M00007)
  Assimilatory sulfate reduction, sulfate => H2S (M00176)
  Dissimilatory nitrate reduction, nitrate => ammonia (M00530)
  Phosphate acetyltransferase-acetate kinase pathway, acetyl-CoA => acetate (M00579)
